A KEGG organism pathway
Organism: Enterobacter sp. DSM 30060 (Prokaryotes > Bacteria > Enterobacteria > Enterobacter)
Genes are placed on KEGG's reference pathway by orthology. The organism may not use every step.

[Reaction sequence 1]
Step 1: Phenylacetic acid => Phenylacetyl-CoA. ATP + Phenylacetic acid + CoA <=> AMP + Diphosphate + Phenylacetyl-CoA (R02539, EC 6.2.1.30). Catalysed by phenylacetate-CoA ligase: paaF (HWQ15_18980).
Step 2: Phenylacetyl-CoA => 2-(1,2-Epoxy-1,2-dihydrophenyl)acetyl-CoA. Phenylacetyl-CoA + Oxygen + NADPH + H+ <=> 2-(1,2-Epoxy-1,2-dihydrophenyl)acetyl-CoA + H2O + NADP+ (R09838, EC 1.14.13.149). Catalysed by ring-1,2-phenylacetyl-CoA epoxidase subunit PaaA: paaA (HWQ15_18930); ring-1,2-phenylacetyl-CoA epoxidase subunit PaaB: paaB (HWQ15_18935); ring-1,2-phenylacetyl-CoA epoxidase subunit PaaC: paaC (HWQ15_18940); ring-1,2-phenylacetyl-CoA epoxidase subunit PaaD: paaJ (HWQ15_18945); ring-1,2-phenylacetyl-CoA epoxidase subunit PaaE: paaK (HWQ15_18950).
Step 3: 2-(1,2-Epoxy-1,2-dihydrophenyl)acetyl-CoA <=> 2-Oxepin-2(3H)-ylideneacetyl-CoA (R09837, EC 5.3.3.18). Catalysed by 2-(1,2-epoxy-1,2-dihydrophenyl)acetyl-CoA isomerase: paaB (HWQ15_18960).
Step 4: 2-Oxepin-2(3H)-ylideneacetyl-CoA => 3-Oxo-5,6-dehydrosuberyl-CoA semialdehyde. 2-Oxepin-2(3H)-ylideneacetyl-CoA + H2O <=> 3-Oxo-5,6-dehydrosuberyl-CoA semialdehyde (R09836, EC 3.3.2.12). Catalysed by oxepin-CoA hydrolase / 3-oxo-5,6-dehydrosuberyl-CoA semialdehyde dehydrogenase: paaZ (HWQ15_18925).
Step 5: 3-Oxo-5,6-dehydrosuberyl-CoA semialdehyde => 3-Oxo-5,6-dehydrosuberyl-CoA. 3-Oxo-5,6-dehydrosuberyl-CoA semialdehyde + NADP+ + H2O <=> 3-Oxo-5,6-dehydrosuberyl-CoA + NADPH + H+ (R09820, EC 1.2.1.91). Catalysed by oxepin-CoA hydrolase / 3-oxo-5,6-dehydrosuberyl-CoA semialdehyde dehydrogenase: paaZ.
Step 6: 3-Oxo-5,6-dehydrosuberyl-CoA => 5-Carboxy-2-pentenoyl-CoA. 3-Oxo-5,6-dehydrosuberyl-CoA + CoA <=> 5-Carboxy-2-pentenoyl-CoA + Acetyl-CoA (R09839, EC 2.3.1.223). Catalysed by 3-oxo-5,6-didehydrosuberyl-CoA/3-oxoadipyl-CoA thiolase: pcaF (HWQ15_18975); 2-(1,2-epoxy-1,2-dihydrophenyl)acetyl-CoA isomerase: paaB.
Step 7: 5-Carboxy-2-pentenoyl-CoA => (3S)-3-Hydroxyadipyl-CoA. 5-Carboxy-2-pentenoyl-CoA + H2O <=> (3S)-3-Hydroxyadipyl-CoA (R06942, EC 4.2.1.17). Catalysed by enoyl-CoA hydratase: HWQ15_18955.
Step 8: (3S)-3-Hydroxyadipyl-CoA => 3-Oxoadipyl-CoA. (3S)-3-Hydroxyadipyl-CoA + NAD+ <=> 3-Oxoadipyl-CoA + NADH + H+ (R06941, EC 1.1.1.157). Catalysed by 3-hydroxybutyryl-CoA dehydrogenase: paaC (HWQ15_18965).
Step 9: 3-Oxoadipyl-CoA => Succinyl-CoA. Succinyl-CoA + Acetyl-CoA <=> CoA + 3-Oxoadipyl-CoA (R00829, EC 2.3.1.174). Catalysed by 3-oxo-5,6-didehydrosuberyl-CoA/3-oxoadipyl-CoA thiolase: pcaF.

[Further reactions]
  trans-Cinnamate => cis-3-(3-Carboxyethenyl)-3,5-cyclohexadiene-1,2-diol. trans-Cinnamate + Oxygen + NADH + H+ <=> cis-3-(3-Carboxyethenyl)-3,5-cyclohexadiene-1,2-diol + NAD+ (R06783, EC 1.14.12.19). Catalysed by 3-phenylpropionate/trans-cinnamate dioxygenase ferredoxin reductase component: HWQ15_04050.
  Phenylpropanoate => cis-3-(Carboxy-ethyl)-3,5-cyclo-hexadiene-1,2-diol. Phenylpropanoate + Oxygen + NADH + H+ <=> cis-3-(Carboxy-ethyl)-3,5-cyclo-hexadiene-1,2-diol + NAD+ (R06782, EC 1.14.12.19). Catalysed by 3-phenylpropionate/trans-cinnamate dioxygenase ferredoxin reductase component: HWQ15_04050.
  Phenylacetyl-CoA => Phenylacetic acid. Phenylacetyl-CoA + H2O <=> Phenylacetic acid + CoA (R09840, EC 3.1.2.-). Catalysed by acyl-CoA thioesterase: paaI (HWQ15_18970).
  Phenylpyruvate <=> L-Phenylalanine. L-Phenylalanine + 2-Oxoglutarate <=> Phenylpyruvate + L-Glutamate (R00694, EC 2.6.1.1, 2.6.1.57, 2.6.1.9). Catalysed by aspartate aminotransferase: HWQ15_16025; histidinol-phosphate aminotransferase: hisC (HWQ15_23015); aromatic-amino-acid transaminase: tyrB (HWQ15_09895).
  D-Phenylalanine => Phenylpyruvate. D-Phenylalanine + H2O + Quinone <=> Phenylpyruvate + Ammonia + Hydroquinone (R01374, EC 1.4.5.1). Catalysed by D-amino-acid dehydrogenase: HWQ15_21485.
  Phenylacetaldehyde <=> Phenylacetic acid. Phenylacetaldehyde + NAD+ + H2O <=> Phenylacetic acid + NADH + H+ (R02536, EC 1.2.1.39). Catalysed by phenylacetaldehyde dehydrogenase: HWQ15_18890.
  L-Phenylalanine => N-Acetyl-L-phenylalanine. Acetyl-CoA + L-Phenylalanine <=> CoA + N-Acetyl-L-phenylalanine (R00693, EC 2.3.1.53). Catalysed by L-phenylalanine/L-methionine N-acetyltransferase: yhhY (HWQ15_06470).
  L-Phenylalanine => 2-Phenylacetamide. L-Phenylalanine + Oxygen <=> 2-Phenylacetamide + CO2 (R00698, EC 1.11.1.21). Catalysed by catalase-peroxidase: katG (HWQ15_07515).
  Phenethylamine <=> Phenylacetaldehyde. Phenethylamine + Oxygen + H2O <=> Phenylacetaldehyde + Ammonia + Hydrogen peroxide (R02613, EC 1.4.3.21). Catalysed by primary-amine oxidase: tynA (HWQ15_18905).

[Compounds on the reference map, across all species]
Pyruvate; Acetyl-CoA; Succinate; L-Phenylalanine; L-Tyrosine; Acetaldehyde; Succinyl-CoA; Fumarate; Phenylpyruvate; trans-Cinnamate; Benzoyl-CoA; Phenylacetyl-CoA; 2-Hydroxy-2,4-pentadienoate; Phenylacetaldehyde; 4-Hydroxyphenylacetate; 3-(2-Hydroxyphenyl)propanoate; trans-2-Hydroxycinnamate; alpha-Oxo-benzeneacetic acid; 3-Oxoadipyl-CoA; D-Phenylalanine; 2-Phenylacetamide; 2-Hydroxy-3-phenylpropenoate; N-Acetyl-L-phenylalanine; 4-Hydroxy-2-oxopentanoate; 3-(2,3-Dihydroxyphenyl)propanoate; Phenylacetylglutamine; 2-Hydroxy-6-oxonona-2,4-diene-1,9-dioate; Phenethylamine; 3-Hydroxyphenylacetate; Phenylacetylglycine; Phenyllactate; Phenylpropanoate; 2-Hydroxyphenylacetate; Phenylethyl alcohol; 2,6-Dihydroxyphenylacetate; Phenylacetic acid; 3-(3-Hydroxyphenyl)propanoic acid; cis-3-(Carboxy-ethyl)-3,5-cyclo-hexadiene-1,2-diol; trans-3-Hydroxycinnamate; cis-3-(3-Carboxyethenyl)-3,5-cyclohexadiene-1,2-diol; trans-2,3-Dihydroxycinnamate; 2-Hydroxy-6-ketononatrienedioate; 5-Carboxy-2-pentenoyl-CoA; (3S)-3-Hydroxyadipyl-CoA; Phenylglyoxylyl-CoA; 3-Oxo-5,6-dehydrosuberyl-CoA; 3-Oxo-5,6-dehydrosuberyl-CoA semialdehyde; 2-Oxepin-2(3H)-ylideneacetyl-CoA; 2-(1,2-Epoxy-1,2-dihydrophenyl)acetyl-CoA

The pathway described above: Phenylalanine metabolism - Enterobacter sp. DSM 30060
KEGG pathway ens00360
Class: Metabolism > Amino acid metabolism

[Modules complete in this genome]
  Phenylacetate degradation, phenylaxetate => acetyl-CoA/succinyl-CoA (M00878)

[Related pathways]
  Glycolysis / Gluconeogenesis; Citrate cycle (TCA cycle); Tyrosine metabolism; Benzoate degradation; Phenylalanine, tyrosine and tryptophan biosynthesis
